AGORA2 Klebsiella pneumoniae subsp pneumoniae ST258 490: Transport, periplasmatic (part 3 of 3)
Organism: Klebsiella pneumoniae subsp pneumoniae ST258 490
492 reactions.
Reactions are grouped by the subsystem they have in other AGORA2 strains.

- methanol [extracellular] ⇌ methanol [periplasm]. methanol diffusion extracellular to periplasm, no gene assigned.
- methanol [periplasm] ⇌ methanol [cytoplasm]. Methanol Diffusion, periplasmatic, no gene assigned.
- L-methionyl-L-alanine [extracellular] ⇌ L-methionyl-L-alanine [periplasm]. L-methionyl-L-alanine diffusion extracellular to periplasm, no gene assigned.
- ATP [cytoplasm] + H2O [cytoplasm] + L-methionyl-L-alanine [periplasm] → ADP [cytoplasm] + H+ [cytoplasm] + L-methionyl-L-alanine [cytoplasm] + phosphate [cytoplasm]. L-methionyl-L-alanine transport via ABC system, periplasmatic, no gene assigned.
- L-methionine-R-sulfoxide [extracellular] ⇌ L-methionine-R-sulfoxide [periplasm]. L-methionine-R-sulfoxide diffusion extracellular to periplasm, no gene assigned.
- ATP [cytoplasm] + H2O [cytoplasm] + L-methionine-R-sulfoxide [periplasm] → ADP [cytoplasm] + H+ [cytoplasm] + L-methionine-R-sulfoxide [cytoplasm] + phosphate [cytoplasm]. L-methionine R-oxide transport via ABC system, periplasmatic, no gene assigned.
- L-Methionine Sulfoxide [extracellular] ⇌ L-Methionine Sulfoxide [periplasm]. L-Methionine Sulfoxide diffusion extracellular to periplasm, no gene assigned.
- ATP [cytoplasm] + H2O [cytoplasm] + L-Methionine Sulfoxide [periplasm] → ADP [cytoplasm] + H+ [cytoplasm] + L-Methionine Sulfoxide [cytoplasm] + phosphate [cytoplasm]. L-methionine S-oxide transport via ABC system, periplasmatic, no gene assigned.
- D-Methionine [extracellular] ⇌ D-Methionine [periplasm]. D-Methionine diffusion extracellular to periplasm, no gene assigned.
- ATP [cytoplasm] + H2O [cytoplasm] + D-Methionine [periplasm] → ADP [cytoplasm] + H+ [cytoplasm] + D-Methionine [cytoplasm] + phosphate [cytoplasm]. D-methionine transport via ABC system, periplasmatic, no gene assigned.
- L-methionine [extracellular] ⇌ L-methionine [periplasm]. L-methionine diffusion extracellular to periplasm, no gene assigned.
- ATP [cytoplasm] + H2O [cytoplasm] + L-methionine [periplasm] → ADP [cytoplasm] + H+ [cytoplasm] + L-methionine [cytoplasm] + phosphate [cytoplasm]. L-methionine transport via ABC system, periplasmatic, no gene assigned.
- magnesium [extracellular] ⇌ magnesium [periplasm]. magnesium diffusion extracellular to periplasm, no gene assigned.
- ATP [cytoplasm] + H2O [cytoplasm] + magnesium [periplasm] → ADP [cytoplasm] + H+ [cytoplasm] + magnesium [cytoplasm] + phosphate [cytoplasm]. magnesium transport via ABC system, periplasmatic, no gene assigned.
- magnesium [cytoplasm] ⇌ magnesium [periplasm]. magnesium transport in/out via permease (no H+), periplasmatic, no gene assigned.
- Menaquinone 8 [cytoplasm] ⇌ Menaquinone 8 [periplasm]. Menaquinone Secretion/ Uptake (Menaquinone 8), periplasmatic, no gene assigned.
- Menaquinone 8 [extracellular] ⇌ Menaquinone 8 [periplasm]. Menaquinone 8 diffusion extracellular to periplasm, no gene assigned.
- methylammonium [cytoplasm] ⇌ methylammonium [periplasm]. Facilitated Diffusion via Aquaporin into Extracellular Space, periplasmatic, no gene assigned.
- methylammonium [extracellular] ⇌ methylammonium [periplasm]. methylammonium diffusion extracellular to periplasm, no gene assigned.
- Mn2+ [extracellular] ⇌ Mn2+ [periplasm]. Mn2+ diffusion extracellular to periplasm, no gene assigned.
- ATP [cytoplasm] + H2O [cytoplasm] + Mn2+ [periplasm] → ADP [cytoplasm] + H+ [cytoplasm] + Mn2+ [cytoplasm] + phosphate [cytoplasm]. manganese transport via ABC system, periplasmatic, no gene assigned.
- H+ [periplasm] + Mn2+ [periplasm] → H+ [cytoplasm] + Mn2+ [cytoplasm]. manganese transport in via proton symport, periplasmatic, no gene assigned.
- D-Mannitol [extracellular] ⇌ D-Mannitol [periplasm]. D-Mannitol diffusion extracellular to periplasm, no gene assigned.
- D-Mannitol [periplasm] + Phosphoenolpyruvate [cytoplasm] → D-Mannitol 1-phosphate [cytoplasm] + Pyruvate [cytoplasm]. mannitol transport via PEP:Pyr PTS, periplasmatic, no gene assigned.
- 3-(n-Morpholino)Propanesulfonic Acid [extracellular] ⇌ 3-(n-Morpholino)Propanesulfonic Acid [periplasm]. 3-(n-Morpholino)Propanesulfonic Acid diffusion extracellular to periplasm, no gene assigned.
- ATP [cytoplasm] + H2O [cytoplasm] + 3-(n-Morpholino)Propanesulfonic Acid [periplasm] → ADP [cytoplasm] + H+ [cytoplasm] + 3-(n-Morpholino)Propanesulfonic Acid [cytoplasm] + phosphate [cytoplasm]. MOPS transport via ABC system, periplasmatic, no gene assigned.
- methanesulfonate [extracellular] ⇌ methanesulfonate [periplasm]. methanesulfonate diffusion extracellular to periplasm, no gene assigned.
- ATP [cytoplasm] + H2O [cytoplasm] + methanesulfonate [periplasm] → ADP [cytoplasm] + H+ [cytoplasm] + methanesulfonate [cytoplasm] + phosphate [cytoplasm]. methanesulfonate transport via ABC system (periplasm), periplasmatic, no gene assigned.
- Sodium [extracellular] ⇌ Sodium [periplasm]. Sodium diffusion extracellular to periplasm, no gene assigned.
- H+ [cytoplasm] + Nicotinate [cytoplasm] ⇌ H+ [periplasm] + Nicotinate [periplasm]. Nicotinic acid transport by proton symport reversible, periplasmatic, no gene assigned.
- Nicotinate [extracellular] ⇌ Nicotinate [periplasm]. Nicotinate diffusion extracellular to periplasm, no gene assigned.
- H+ [periplasm] + Sodium [cytoplasm] → H+ [cytoplasm] + Sodium [periplasm]. sodium transport out via proton antiport, periplasmatic, no gene assigned.
- H+ [cytoplasm] + Nicotinamide [cytoplasm] ⇌ H+ [periplasm] + Nicotinamide [periplasm]. Nicotinamide transport by proton symport reversible, periplasmatic, no gene assigned.
- Nicotinamide [extracellular] ⇌ Nicotinamide [periplasm]. Nicotinamide diffusion extracellular to periplasm, no gene assigned.
- Nitrosochloramphenicol [extracellular] ⇌ Nitrosochloramphenicol [periplasm]. Nitrosochloramphenicol diffusion extracellular to periplasm, no gene assigned.
- Ammonium [periplasm] ⇌ Ammonium [cytoplasm]. Transport of Ammonium ion, periplasmatic, no gene assigned.
- Ammonium [extracellular] ⇌ Ammonium [periplasm]. Ammonium diffusion extracellular to periplasm, no gene assigned.
- nickel [extracellular] ⇌ nickel [periplasm]. nickel diffusion extracellular to periplasm, no gene assigned.
- ATP [cytoplasm] + H2O [cytoplasm] + nickel [periplasm] → ADP [cytoplasm] + H+ [cytoplasm] + nickel [cytoplasm] + phosphate [cytoplasm]. nickel transport via ABC system, periplasmatic, no gene assigned.
- NMN [extracellular] ⇌ NMN [periplasm]. NMN diffusion extracellular to periplasm, no gene assigned.
- NMN [periplasm] → NMN [cytoplasm]. NMN permease, periplasmatic, no gene assigned.
- Nitrite [extracellular] ⇌ Nitrite [periplasm]. Nitrite diffusion extracellular to periplasm, no gene assigned.
- H+ [periplasm] + Nitrite [periplasm] ⇌ H+ [cytoplasm] + Nitrite [cytoplasm]. nitrite transport in via proton symport, reversible, periplasmatic, no gene assigned.
- Nitrite [cytoplasm] + Nitrate [periplasm] → Nitrite [periplasm] + Nitrate [cytoplasm]. nitrate transport in via nitrite antiport, periplasmatic, no gene assigned.
- Nitrate [extracellular] ⇌ Nitrate [periplasm]. Nitrate diffusion extracellular to periplasm, no gene assigned.
- ATP [cytoplasm] + H2O [cytoplasm] + Nitrate [periplasm] → ADP [cytoplasm] + H+ [cytoplasm] + Nitrate [cytoplasm] + phosphate [cytoplasm]. nitrate transport via ABC system, periplasmatic (EC 3.6.3.26), no gene assigned.
- H+ [periplasm] + Nitrate [periplasm] → H+ [cytoplasm] + Nitrate [cytoplasm]. nitrate transport in via proton symport, periplasmatic, no gene assigned.
- Nitrazepam, Benzalin, Neozepam [extracellular] ⇌ Nitrazepam, Benzalin, Neozepam [periplasm]. Nitrazepam, Benzalin, Neozepam diffusion extracellular to periplasm, no gene assigned.
- O2 [periplasm] → O2 [cytoplasm]. O2 transport in via diffusion, periplasmatic, no gene assigned.
- O2 [extracellular] ⇌ O2 [periplasm]. O2 diffusion extracellular to periplasm, no gene assigned.
- octadecanoate (n-C18:0) [extracellular] ⇌ octadecanoate (n-C18:0) [periplasm]. octadecanoate (n-C18:0) diffusion extracellular to periplasm, no gene assigned.
- H+ [periplasm] + octadecanoate (n-C18:0) [periplasm] → H+ [cytoplasm] + octadecanoate (n-C18:0) [cytoplasm]. Octadecanoate transport via proton symport, periplasmatic, no gene assigned.
- oxalate(2-) [cytoplasm] → oxalate(2-) [periplasm]. Oxalate secretion by diffusion, periplasmatic, no gene assigned.
- oxalate(2-) [extracellular] ⇌ oxalate(2-) [periplasm]. oxalate(2-) diffusion extracellular to periplasm, no gene assigned.
- Lead [extracellular] ⇌ Lead [periplasm]. Lead diffusion extracellular to periplasm, no gene assigned.
- ATP [cytoplasm] + H2O [cytoplasm] + Lead [cytoplasm] → ADP [cytoplasm] + H+ [cytoplasm] + Lead [periplasm] + phosphate [cytoplasm]. Lead (Pb+2) ABC transporter, periplasmatic, no gene assigned.
- p-Cresol [extracellular] ⇌ p-Cresol [periplasm]. p-Cresol diffusion extracellular to periplasm, no gene assigned.
- H+ [periplasm] + p-Cresol [periplasm] ⇌ H+ [cytoplasm] + p-Cresol [cytoplasm]. p-cresol transport via proton symport, periplasmatic, no gene assigned.
- Protoheme [extracellular] ⇌ Protoheme [periplasm]. Protoheme diffusion extracellular to periplasm, no gene assigned.
- ATP [cytoplasm] + H2O [cytoplasm] + Protoheme [periplasm] → ADP [cytoplasm] + H+ [cytoplasm] + Protoheme [cytoplasm] + phosphate [cytoplasm]. Heme transport via ABC system, periplasmatic, no gene assigned.
- L-phenylalanine [extracellular] ⇌ L-phenylalanine [periplasm]. L-phenylalanine diffusion extracellular to periplasm, no gene assigned.
- H+ [periplasm] + L-phenylalanine [periplasm] → H+ [cytoplasm] + L-phenylalanine [cytoplasm]. L-phenylalanine transport via proton symport, periplasmatic, no gene assigned.
- L-phenylalanine [periplasm] ⇌ L-phenylalanine [cytoplasm]. Transport of L-Phenylalanine  via Diffusion, periplasmatic, no gene assigned.
- Pimelate [extracellular] ⇌ Pimelate [periplasm]. Pimelate diffusion extracellular to periplasm, no gene assigned.
- Pimelate [periplasm] ⇌ Pimelate [cytoplasm]. pimelate transport via diffusion, reversible, periplasmatic, no gene assigned.
- ATP [cytoplasm] + H2O [cytoplasm] + phosphate [periplasm] → ADP [cytoplasm] + H+ [cytoplasm] + 2 phosphate [cytoplasm]. phosphate transport via ABC system, periplasmatic, no gene assigned.
- H+ [periplasm] + phosphate [periplasm] → H+ [cytoplasm] + phosphate [cytoplasm]. PIt6b irreversible, periplasmatic, no gene assigned.
- 3 Sodium [periplasm] + phosphate [periplasm] → 3 Sodium [cytoplasm] + phosphate [cytoplasm]. PIt7ir, periplasmatic, no gene assigned.
- phosphate [extracellular] ⇌ phosphate [periplasm]. hydrogenphosphate diffusion extracellular to periplasm, no gene assigned.
- (R)-Pantothenate [extracellular] ⇌ (R)-Pantothenate [periplasm]. (R)-Pantothenate diffusion extracellular to periplasm, no gene assigned.
- Sodium [periplasm] + (R)-Pantothenate [periplasm] → Sodium [cytoplasm] + (R)-Pantothenate [cytoplasm]. Pantothenate sodium symporter, periplasmatic, no gene assigned.
- Diphosphate [cytoplasm] → Diphosphate [periplasm]. Diphosphate exporter, periplasmatic, no gene assigned.
- Diphosphate [extracellular] ⇌ Diphosphate [periplasm]. Diphosphate diffusion extracellular to periplasm, no gene assigned.
- Phenylpropanoate [extracellular] ⇌ Phenylpropanoate [periplasm]. Phenylpropanoate diffusion extracellular to periplasm, no gene assigned.
- H+ [periplasm] + Phenylpropanoate [periplasm] ⇌ H+ [cytoplasm] + Phenylpropanoate [cytoplasm]. 3-phenylpropionate transport via proton symport, reversible, periplasmatic, no gene assigned.
- L-proline [extracellular] ⇌ L-proline [periplasm]. L-proline diffusion extracellular to periplasm, no gene assigned.
- L-proline [periplasm] ⇌ L-proline [cytoplasm]. Transport of Proline via Pat4, periplasmatic, no gene assigned.
- ATP [cytoplasm] + H2O [cytoplasm] + L-proline [periplasm] → ADP [cytoplasm] + H+ [cytoplasm] + phosphate [cytoplasm] + L-proline [cytoplasm]. L-proline transport via ABC system, periplasmatic, no gene assigned.
- H+ [periplasm] + L-proline [periplasm] → H+ [cytoplasm] + L-proline [cytoplasm]. L proline transport in via proton symport, periplasmatic, no gene assigned.
- Sodium [periplasm] + L-proline [periplasm] → Sodium [cytoplasm] + L-proline [cytoplasm]. Na+/Proline-L Symporter, periplasmatic, no gene assigned.
- Putrescine [extracellular] ⇌ Putrescine [periplasm]. Putrescine diffusion extracellular to periplasm, no gene assigned.
- ATP [cytoplasm] + H2O [cytoplasm] + Putrescine [periplasm] → ADP [cytoplasm] + H+ [cytoplasm] + phosphate [cytoplasm] + Putrescine [cytoplasm]. Putrescine-ABC transport, periplasmatic (EC 3.6.3.31), no gene assigned.
- R406 [extracellular] ⇌ R406 [periplasm]. R406 diffusion extracellular to periplasm, no gene assigned.
- R788 (Fostamatinib) [extracellular] ⇌ R788 (Fostamatinib) [periplasm]. R788 (Fostamatinib) diffusion extracellular to periplasm, no gene assigned.
- Raffinose [extracellular] ⇌ Raffinose [periplasm]. Raffinose diffusion extracellular to periplasm, no gene assigned.
- ATP [cytoplasm] + H2O [cytoplasm] + Raffinose [periplasm] → ADP [cytoplasm] + H+ [cytoplasm] + phosphate [cytoplasm] + Raffinose [cytoplasm]. raffinose transport via ABC system (import), periplasmatic, no gene assigned.
- Riboflavin [extracellular] ⇌ Riboflavin [periplasm]. Riboflavin diffusion extracellular to periplasm, no gene assigned.
- H+ [periplasm] + Riboflavin [periplasm] ⇌ H+ [cytoplasm] + Riboflavin [cytoplasm]. riboflavin transport in via proton symport reversible, periplasmatic, no gene assigned.
- D-ribose [extracellular] ⇌ D-ribose [periplasm]. D-ribose diffusion extracellular to periplasm, no gene assigned.
- ATP [cytoplasm] + H2O [cytoplasm] + D-ribose [periplasm] → ADP [cytoplasm] + H+ [cytoplasm] + phosphate [cytoplasm] + D-ribose [cytoplasm]. D-ribose transport via ABC system, periplasmatic (EC 3.6.3.17), no gene assigned.
- ATP [cytoplasm] + H2O [cytoplasm] + D-ribose [cytoplasm] → ADP [cytoplasm] + H+ [cytoplasm] + phosphate [cytoplasm] + D-ribose [periplasm]. D-ribose transport out via ABC system, periplasmatic, no gene assigned.
- L-Rhamnose [extracellular] ⇌ L-Rhamnose [periplasm]. L-Rhamnose diffusion extracellular to periplasm, no gene assigned.
- H+ [periplasm] + L-Rhamnose [periplasm] ⇌ H+ [cytoplasm] + L-Rhamnose [cytoplasm]. L-rhamnose transport via proton symport, periplasmatic, no gene assigned.
- Salicin [extracellular] ⇌ Salicin [periplasm]. Salicin diffusion extracellular to periplasm, no gene assigned.
- Phosphoenolpyruvate [cytoplasm] + Salicin [periplasm] → Pyruvate [cytoplasm] + Salicin 6-phosphate [cytoplasm]. salicin transport via PEP:Pyr PTS, periplasmatic, no gene assigned.
- D-glucitol [extracellular] ⇌ D-glucitol [periplasm]. D-glucitol diffusion extracellular to periplasm, no gene assigned.
- Phosphoenolpyruvate [cytoplasm] + D-glucitol [periplasm] → Pyruvate [cytoplasm] + D-Sorbitol 6-phosphate [cytoplasm]. D sorbitol transport via PEPPyr PTS, periplasmatic, no gene assigned.
- D-serine [extracellular] ⇌ D-serine [periplasm]. D-serine diffusion extracellular to periplasm, no gene assigned.
- H+ [periplasm] + D-serine [periplasm] ⇌ H+ [cytoplasm] + D-serine [cytoplasm]. d_Serine transport via proton symport, periplasmatic, no gene assigned.
- L-serine [extracellular] ⇌ L-serine [periplasm]. L-serine diffusion extracellular to periplasm, no gene assigned.
- H+ [periplasm] + L-serine [periplasm] → H+ [cytoplasm] + L-serine [cytoplasm]. Major Facilitator (Mfs) Tcdb:2.A.18.8.1, periplasmatic, no gene assigned.
- L-serine [periplasm] ⇌ L-serine [cytoplasm]. Major Facilitator (Mfs) Tcdb:2.A.1.44.1, periplasmatic, no gene assigned.
- Siroheme [extracellular] ⇌ Siroheme [periplasm]. Siroheme diffusion extracellular to periplasm, no gene assigned.
- ATP [cytoplasm] + H2O [cytoplasm] + Siroheme [periplasm] → ADP [cytoplasm] + H+ [cytoplasm] + phosphate [cytoplasm] + Siroheme [cytoplasm]. Siroheme transport via ABC system, periplasmatic, no gene assigned.
- sulfate [extracellular] ⇌ sulfate [periplasm]. sulfate diffusion extracellular to periplasm, no gene assigned.
- H+ [periplasm] + sulfate [periplasm] ⇌ H+ [cytoplasm] + sulfate [cytoplasm]. sulfate transport in via proton symport, periplasmatic, no gene assigned.
- ATP [cytoplasm] + H2O [cytoplasm] + sulfate [periplasm] → ADP [cytoplasm] + H+ [cytoplasm] + phosphate [cytoplasm] + sulfate [cytoplasm]. sulfate transport via ABC system, periplasmatic (EC 3.6.3.25), no gene assigned.
- Spermidine [extracellular] ⇌ Spermidine [periplasm]. Spermidine diffusion extracellular to periplasm, no gene assigned.
- ATP [cytoplasm] + H2O [cytoplasm] + Spermidine [periplasm] → ADP [cytoplasm] + H+ [cytoplasm] + phosphate [cytoplasm] + Spermidine [cytoplasm]. spermidine transport via ABC system, periplasmatic (EC 3.6.3.31), no gene assigned.
- L-Sorbose [extracellular] ⇌ L-Sorbose [periplasm]. L-Sorbose diffusion extracellular to periplasm, no gene assigned.
- ATP [cytoplasm] + H2O [cytoplasm] + L-Sorbose [periplasm] → ADP [cytoplasm] + H+ [cytoplasm] + phosphate [cytoplasm] + L-Sorbose [cytoplasm]. L-sorbose transport via ABC system, periplasmatic, no gene assigned.
- Stachyose [extracellular] ⇌ Stachyose [periplasm]. Stachyose diffusion extracellular to periplasm, no gene assigned.
- ATP [cytoplasm] + H2O [cytoplasm] + Stachyose [periplasm] → ADP [cytoplasm] + H+ [cytoplasm] + phosphate [cytoplasm] + Stachyose [cytoplasm]. stachyose transport via ABC system (import), periplasmatic, no gene assigned.
- Succinate [extracellular] ⇌ Succinate [periplasm]. Succinate diffusion extracellular to periplasm, no gene assigned.
- 2 H+ [periplasm] + Succinate [periplasm] → 2 H+ [cytoplasm] + Succinate [cytoplasm]. succinate transport via proton symport (2 H), periplasmatic, no gene assigned.
- Succinate [cytoplasm] ⇌ Succinate [periplasm]. Succinate transport via diffusion, periplasmatic, no gene assigned.
- 3 H+ [periplasm] + Succinate [periplasm] → 3 H+ [cytoplasm] + Succinate [cytoplasm]. Succintate transport via proton symport (3 H), periplasmatic, no gene assigned.
- Sucrose [extracellular] ⇌ Sucrose [periplasm]. Sucrose diffusion extracellular to periplasm, no gene assigned.
- Phosphoenolpyruvate [cytoplasm] + Sucrose [periplasm] → Pyruvate [cytoplasm] + Sucrose 6-phosphate [cytoplasm]. sucrose transport via PEP:Pyr PTS, periplasmatic, no gene assigned.
- sulfoacetate [extracellular] ⇌ sulfoacetate [periplasm]. sulfoacetate diffusion extracellular to periplasm, no gene assigned.
- ATP [cytoplasm] + H2O [cytoplasm] + sulfoacetate [periplasm] → ADP [cytoplasm] + H+ [cytoplasm] + phosphate [cytoplasm] + sulfoacetate [cytoplasm]. sulfoacetate transport via ABC system, periplasmatic, no gene assigned.
- Taurine [extracellular] ⇌ Taurine [periplasm]. Taurine diffusion extracellular to periplasm, no gene assigned.
- ATP [cytoplasm] + H2O [cytoplasm] + Taurine [periplasm] → ADP [cytoplasm] + H+ [cytoplasm] + phosphate [cytoplasm] + Taurine [cytoplasm]. taurine transport via ABC system, periplasmatic (EC 3.6.3.36), no gene assigned.
- taurocholate [extracellular] ⇌ taurocholate [periplasm]. Taurocholate diffusion extracellular to periplasm, no gene assigned.
- taurochenodeoxycholate [extracellular] ⇌ taurochenodeoxycholate [periplasm]. taurochenodeoxycholate diffusion extracellular to periplasm, no gene assigned.
- Taurodeoxycholic acid [extracellular] ⇌ Taurodeoxycholic acid [periplasm]. Taurodeoxycholic acid diffusion extracellular to periplasm, no gene assigned.
- Thiamin [extracellular] ⇌ Thiamin [periplasm]. Thiamin diffusion extracellular to periplasm, no gene assigned.
- ATP [cytoplasm] + H2O [cytoplasm] + Thiamin [periplasm] → ADP [cytoplasm] + H+ [cytoplasm] + phosphate [cytoplasm] + Thiamin [cytoplasm]. thiamine transport via ABC system, periplasmatic, no gene assigned.
- H+ [cytoplasm] + Thiamin [periplasm] ⇌ H+ [periplasm] + Thiamin [cytoplasm]. Thiamine Transport in via Proton Antiport, periplasmatic, no gene assigned.
- L-threonine [extracellular] ⇌ L-threonine [periplasm]. L-threonine diffusion extracellular to periplasm, no gene assigned.
- H+ [periplasm] + L-threonine [periplasm] ⇌ H+ [cytoplasm] + L-threonine [cytoplasm]. L-threonine reversible transport via proton symport, periplasmatic, no gene assigned.
- Thymidine [extracellular] ⇌ Thymidine [periplasm]. Thymidine diffusion extracellular to periplasm, no gene assigned.
- H+ [periplasm] + Thymidine [periplasm] ⇌ H+ [cytoplasm] + Thymidine [cytoplasm]. Thymidine Transport in via Proton Symport Reversible, periplasmatic, no gene assigned.
- Trimethylamine N-oxide [extracellular] ⇌ Trimethylamine N-oxide [periplasm]. Trimethylamine N-oxide diffusion extracellular to periplasm, no gene assigned.
- trimethylamine [extracellular] ⇌ trimethylamine [periplasm]. trimethylamine diffusion extracellular to periplasm, no gene assigned.
- H+ [periplasm] + trimethylamine [periplasm] ⇌ H+ [cytoplasm] + trimethylamine [cytoplasm]. Trimethylamine transport via proton symport, reversible, periplasmatic, no gene assigned.
- Trehalose [extracellular] ⇌ Trehalose [periplasm]. Trehalose diffusion extracellular to periplasm, no gene assigned.
- Phosphoenolpyruvate [cytoplasm] + Trehalose [periplasm] → Pyruvate [cytoplasm] + alpha,alpha-Trehalose 6-phosphate [cytoplasm]. trehalose transport via PEP:Pyr PTS, periplasmatic (EC 2.7.1.69), no gene assigned.
- L-tryptophan [extracellular] ⇌ L-tryptophan [periplasm]. L-tryptophan diffusion extracellular to periplasm, no gene assigned.
- H+ [periplasm] + L-tryptophan [periplasm] ⇌ H+ [cytoplasm] + L-tryptophan [cytoplasm]. L-tryptophan reversible transport via proton symport, periplasmatic, no gene assigned.
- thiosulfate(2-) [extracellular] ⇌ thiosulfate(2-) [periplasm]. thiosulfate(2-) diffusion extracellular to periplasm, no gene assigned.
- ATP [cytoplasm] + H2O [cytoplasm] + thiosulfate(2-) [periplasm] → ADP [cytoplasm] + H+ [cytoplasm] + phosphate [cytoplasm] + thiosulfate(2-) [cytoplasm]. thiosulfate transport via ABC system, periplasmatic (EC 3.6.3.25), no gene assigned.
- tetradecanoate (n-C14:0) [extracellular] ⇌ tetradecanoate (n-C14:0) [periplasm]. tetradecanoate (n-C14:0) diffusion extracellular to periplasm, no gene assigned.
- H+ [periplasm] + tetradecanoate (n-C14:0) [periplasm] → H+ [cytoplasm] + tetradecanoate (n-C14:0) [cytoplasm]. Tetradecanoate transport via proton symport, periplasmatic, no gene assigned.
- Tyramine [extracellular] ⇌ Tyramine [periplasm]. tyraminium diffusion extracellular to periplasm, no gene assigned.
- H+ [periplasm] + Tyramine [periplasm] ⇌ H+ [cytoplasm] + Tyramine [cytoplasm]. Tyramine transport in via proton symport reversible, periplasmatic, no gene assigned.
- L-tyrosine [extracellular] ⇌ L-tyrosine [periplasm]. L-tyrosine diffusion extracellular to periplasm, no gene assigned.
- H+ [periplasm] + L-tyrosine [periplasm] ⇌ H+ [cytoplasm] + L-tyrosine [cytoplasm]. L-tyrosine reversible transport via proton symport, periplasmatic, no gene assigned.
- uracil [extracellular] ⇌ uracil [periplasm]. uracil diffusion extracellular to periplasm, no gene assigned.
- H+ [periplasm] + uracil [periplasm] → H+ [cytoplasm] + uracil [cytoplasm]. uracil transport in via proton symport, periplasmatic, no gene assigned.
- Urea [extracellular] ⇌ Urea [periplasm]. Urea diffusion extracellular to periplasm, no gene assigned.
- Urea [periplasm] ⇌ Urea [cytoplasm]. Urea Transport via Facilitate Diffusion, periplasmatic, no gene assigned.
- Uridine [extracellular] ⇌ Uridine [periplasm]. Uridine diffusion extracellular to periplasm, no gene assigned.
- H+ [periplasm] + Uridine [periplasm] ⇌ H+ [cytoplasm] + Uridine [cytoplasm]. Uridine Transport in via Proton Symport Reversible, periplasmatic, no gene assigned.
- L-valine [extracellular] ⇌ L-valine [periplasm]. L-valine diffusion extracellular to periplasm, no gene assigned.
- ATP [cytoplasm] + H2O [cytoplasm] + L-valine [periplasm] → ADP [cytoplasm] + H+ [cytoplasm] + phosphate [cytoplasm] + L-valine [cytoplasm]. L-valine transport via ABC system, periplasmatic, no gene assigned.
- H+ [periplasm] + L-valine [periplasm] ⇌ H+ [cytoplasm] + L-valine [cytoplasm]. L-valine reversible transport via proton symport, periplasmatic, no gene assigned.
- Sodium [periplasm] + L-valine [periplasm] → Sodium [cytoplasm] + L-valine [cytoplasm]. L-Valine Transport in via Sodium Symport, periplasmatic, no gene assigned.
- Xanthine [extracellular] ⇌ Xanthine [periplasm]. Xanthine diffusion extracellular to periplasm, no gene assigned.
- H+ [periplasm] + Xanthine [periplasm] → H+ [cytoplasm] + Xanthine [cytoplasm]. xanthine transport in via proton symport, periplasmatic, no gene assigned.
- Xylooligosaccharide, xylotetraose [extracellular] ⇌ Xylooligosaccharide, xylotetraose [periplasm]. Xylooligosaccharide, xylotetraose diffusion extracellular to periplasm, no gene assigned.
- ATP [cytoplasm] + H2O [cytoplasm] + Xylooligosaccharide, xylotetraose [periplasm] → ADP [cytoplasm] + H+ [cytoplasm] + phosphate [cytoplasm] + Xylooligosaccharide, xylotetraose [cytoplasm]. Xylotetraose transport via ABC system, periplasmatic, no gene assigned.
- aldehydo-D-xylose [extracellular] ⇌ aldehydo-D-xylose [periplasm]. aldehydo-D-xylose diffusion extracellular to periplasm, no gene assigned.
- ATP [cytoplasm] + H2O [cytoplasm] + aldehydo-D-xylose [periplasm] → ADP [cytoplasm] + H+ [cytoplasm] + phosphate [cytoplasm] + aldehydo-D-xylose [cytoplasm]. D-xylose transport via ABC system, periplasmatic, no gene assigned.
- aldehydo-D-xylose [periplasm] ⇌ aldehydo-D-xylose [cytoplasm]. D-Xylose Reversible Transport, periplasmatic, no gene assigned.
- Zinc [extracellular] ⇌ Zinc [periplasm]. Zinc diffusion extracellular to periplasm, no gene assigned.
- ATP [cytoplasm] + H2O [cytoplasm] + Zinc [periplasm] → ADP [cytoplasm] + H+ [cytoplasm] + phosphate [cytoplasm] + Zinc [cytoplasm]. zinc transport via ABC system, periplasmatic (EC 3.6.3.5), no gene assigned.